Pantothenate and CoA biosynthesis in an organism or community that the file does not name
Subsystem of Peptostreptococcaceae_MAG_01__testmultiplegenomes_RAST_fbamodel_SEED_model (TheMEMOLab/SalmonMicrobialGenomeAtlas_SMGA), a genome-scale metabolic model of an organism or community that the file does not name. It holds 9 reactions and 5 genes.
The model file names no subsystems; reactions are grouped by the subsystem or pathway that their identifiers have in BiGG, VMH, KEGG or MetaCyc, so a group may be only a fragment of its pathway.

reaction | equation | compartment | EC | gene rule | PMID
2,3-Dihydroxy-3-methylbutanoate hydro-lyase | 2,3-Dihydroxy-isovalerate => H2O + 3-Methyl-2-oxobutanoate | cytosol_0 | 4.2.1.9 | Peptostreptococcaceae_MAG_01__testmultiplegenomes.RAST.CDS.1100 | -
ATP:dephospho-CoA 3'-phosphotransferase | ATP + Dephospho-CoA => ADP + CoA + H+ | cytosol_0 | 2.7.1.24 | Peptostreptococcaceae_MAG_01__testmultiplegenomes.RAST.CDS.420 | -
CoA:apo-[acyl-carrier-protein] pantetheinephosphotransferase | CoA + apo-ACP <=> Adenosine 3-5-bisphosphate + ACP | cytosol_0 | 2.7.8.-, 2.7.8.7 | Peptostreptococcaceae_MAG_01__testmultiplegenomes.RAST.CDS.1527 | -
ATP:pantothenate 4'-phosphotransferase | ATP + PAN => ADP + H+ + 4-phosphopantothenate | cytosol_0 | 2.7.1.33 | Peptostreptococcaceae_MAG_01__testmultiplegenomes.RAST.CDS.1839 | -
4 Phosphopantothenate L cysteine ligase | CTP + L-Cysteine + 4-phosphopantothenate => PPi + CMP + 2 H+ + (R)-4'-Phosphopantothenoyl-L-cysteine | cytosol_0 | 6.3.2.5 | Peptostreptococcaceae_MAG_01__testmultiplegenomes.RAST.CDS.2184 | -
N-[(R)-4'-Phosphopantothenoyl]-L-cysteine carboxy-lyase | H+ + (R)-4'-Phosphopantothenoyl-L-cysteine => CO2 + Phosphopantetheine | cytosol_0 | 4.1.1.36 | Peptostreptococcaceae_MAG_01__testmultiplegenomes.RAST.CDS.2184 | -
4 Phosphopantothenate L cysteine ligase | ATP + L-Cysteine + 4-phosphopantothenate => PPi + AMP + 2 H+ + (R)-4'-Phosphopantothenoyl-L-cysteine | cytosol_0 | 6.3.2.5, 6.3.2.51 | Peptostreptococcaceae_MAG_01__testmultiplegenomes.RAST.CDS.2184 | -
ATP:pantothenate 4'-phosphotransferase | ATP + N-Pantothenoylcysteine => ADP + H+ + (R)-4'-Phosphopantothenoyl-L-cysteine | cytosol_0 | 2.7.1.33 | Peptostreptococcaceae_MAG_01__testmultiplegenomes.RAST.CDS.1839 | -
ATP:pantothenate 4'-phosphotransferase | ATP + Pantetheine => ADP + H+ + Phosphopantetheine | cytosol_0 | 2.7.1.33, 2.7.1.34 | Peptostreptococcaceae_MAG_01__testmultiplegenomes.RAST.CDS.1839 | -

Genes: Peptostreptococcaceae_MAG_01__testmultiplegenomes.RAST.CDS.2184, Peptostreptococcaceae_MAG_01__testmultiplegenomes.RAST.CDS.1100, Peptostreptococcaceae_MAG_01__testmultiplegenomes.RAST.CDS.420, Peptostreptococcaceae_MAG_01__testmultiplegenomes.RAST.CDS.1527, Peptostreptococcaceae_MAG_01__testmultiplegenomes.RAST.CDS.1839